De Novo Triacylglycerol Biosynthesis TG(18:0/18:1(9Z)/20:5(5Z,8Z,11Z,14Z,17Z)) (SMP0089874, PW090894)

Organism: Rattus norvegicus
Category: Metabolic

Summary:
A triglyceride (TG, triacylglycerol, TAG, or triacylglyceride) is an ester derived from glycerol and three fatty acids. Triglycerides are the main constituents of body fat in humans and other animals, as well as vegetable fat. They are also present in the blood to enable the bidirectional transference of adipose fat and blood glucose from the liver, and are a major component of human skin oils (Wikipedia). De novo biosynthesis of triglycerides is also known as the phosphatidic acid pathway, and it is mainly associated with the liver and adipose tissue. All membrane-localized enzymes are coloured dark green in the image. First, dihydroxyacetone phosphate (or glycerone phosphate) from glycolysis is used by the cytosolic enzyme glycerol-3-phosphate dehydrogenase [NAD(+)] to synthesize sn-glycerol 3-phosphate. Second, the mitochondrial outer membrane enzyme glycerol-3-phosphate acyltransferase esterifies an acyl-group to the sn-1 position of sn-glycerol 3-phosphate to form 1-acyl-sn-glycerol 3-phosphate (lysophosphatidic acid or LPA). The next three steps are localized to the endoplasmic reticulum membrane. The enzyme 1-acyl-sn-glycerol-3-phosphate acyltransferase converts LPA into phosphatidic acid (1,2-diacyl-sn-glycerol 3-phosphate) by esterifying an acyl-group to the sn-2 position of the glycerol backbone. Next, magnesium-dependent phosphatidate phosphatase catalyzes the conversion of phosphatidic acid into diacylglycerol. Last, the enzyme diacylglycerol O-acyltransferase synthesizes triacylglycerol from diacylglycerol and a fatty acyl-CoA.

Proteins:
Glycerol-3-phosphate dehydrogenase [NAD(+)] (Gpd1l, D3ZAP9); Glycerol-3-phosphate acyltransferase 2, mitochondrial (Gpat2, D3ZI76); 1-acylglycerol-3-phosphate O-acyltransferase 1; Lipin 2; Diacylglycerol O-acyltransferase 1 (Dgat1, Q9ERM3)

Metabolites:
Coenzyme A; DG(18:0/18:1(9Z)/0:0); Dihydroxyacetone phosphate; Eicosapentaenoyl-CoA; Glycerol 3-phosphate; Hydrogen Ion; LPA(18:0/0:0); NAD; NADH; Oleoyl-CoA; PA(18:0/18:1(9Z)); Phosphate; Stearoyl-CoA; TG(18:0/18:1(9Z)/20:5(5Z,8Z,11Z,14Z,17Z)); Water

Reactions:
1. NADH + Dihydroxyacetone phosphate + Hydrogen Ion => NAD + Glycerol 3-phosphate; catalyst: Glycerol-3-phosphate dehydrogenase [NAD(+)], cytoplasmic (Gpd1l)
2. Stearoyl-CoA + Glycerol 3-phosphate => Coenzyme A + LPA(18:0/0:0); catalyst: Glycerol-3-phosphate acyltransferase 2, mitochondrial (Gpat2)
3. Transport: LPA(18:0/0:0) [Mitochondrial Outer Membrane] => LPA(18:0/0:0) [Endoplasmic Reticulum Membrane]
4. LPA(18:0/0:0) + Oleoyl-CoA => Coenzyme A + PA(18:0/18:1(9Z)); catalyst: 1-acylglycerol-3-phosphate O-acyltransferase 1
5. Water + PA(18:0/18:1(9Z)) => DG(18:0/18:1(9Z)/0:0) + Phosphate; catalyst: Lipin 2
6. DG(18:0/18:1(9Z)/0:0) + Eicosapentaenoyl-CoA => Coenzyme A + TG(18:0/18:1(9Z)/20:5(5Z,8Z,11Z,14Z,17Z)); catalyst: Diacylglycerol O-acyltransferase (Dgat1)

Linked pathways:
Glycolysis via Dihydroxyacetone phosphate